A KEGG organism pathway
Organism: Ammodytes marinus (lesser sand-eel)
Derived from the reference map by orthology, which does not show that the pathway is active here.
Only part of this genome's gene assignments is listed here. (part 3 of 5)

Further reactions
* 3-Methyl-1-hydroxybutyl-ThPP + Enzyme N6-(lipoyl)lysine <=> [Dihydrolipoyllysine-residue (2-methylpropanoyl)transferase] S-(3-methylbutanoyl)dihydrolipoyllysine + Thiamin diphosphate (R07602, EC 1.2.4.4). Catalysed by 2-oxoisovalerate dehydrogenase E1 component subunit alpha: bckdha.
* 3-Methylbutanoyl-CoA <=> 3-Methylcrotonyl-CoA. 3-Methylbutanoyl-CoA + FAD <=> 3-Methylcrotonyl-CoA + FADH2 (R04095, EC 1.3.8.7). Catalysed by acyl-CoA dehydrogenase: acadm.
* 3-Methylglutaconyl-CoA <=> (S)-3-Hydroxy-3-methylglutaryl-CoA. (S)-3-Hydroxy-3-methylglutaryl-CoA <=> 3-Methylglutaconyl-CoA + H2O (R02085, EC 4.2.1.18). Catalysed by methylglutaconyl-CoA hydratase: auh (307265141).
* Oxaloacetate <=> L-Aspartate. L-Aspartate + 2-Oxoglutarate <=> Oxaloacetate + L-Glutamate (R00355, EC 2.6.1.1). Catalysed by aspartate aminotransferase, mitochondrial: LOC307249192.
* L-Citrulline + L-Aspartate <=> N-(L-Arginino)succinate. ATP + L-Citrulline + L-Aspartate <=> AMP + Diphosphate + N-(L-Arginino)succinate (R01954, EC 6.3.4.5). Catalysed by argininosuccinate synthase: ass1 (307264801).
* (R)-4'-Phosphopantothenoyl-L-cysteine <=> Pantetheine 4'-phosphate. (R)-4'-Phosphopantothenoyl-L-cysteine <=> Pantetheine 4'-phosphate + CO2 (R03269, EC 4.1.1.36). Catalysed by phosphopantothenoylcysteine decarboxylase: ppcdc (307250686).
* Acetate <=> Acetyl-CoA. ATP + Acetate + CoA <=> AMP + Diphosphate + Acetyl-CoA (R00235, EC 6.2.1.1). Catalysed by acetyl-CoA synthetase: LOC307252789 (307252789), acss2l (307255203), acss1 (307266006).
* 2-Amino-3-carboxymuconate semialdehyde <=> 2-Aminomuconate semialdehyde. 2-Amino-3-carboxymuconate semialdehyde <=> 2-Aminomuconate semialdehyde + CO2 (R04323, EC 4.1.1.45). Catalysed by aminocarboxymuconate-semialdehyde decarboxylase: acmsd (307258113).
* 2-Aminomuconate semialdehyde <=> 2-Aminomuconate. 2-Aminomuconate semialdehyde + NAD+ + H2O <=> 2-Aminomuconate + H+ + NADH (R03889, EC 1.2.1.32). Catalysed by aminomuconate-semialdehyde dehydrogenase: aldh8a1 (307266291).
* IMP <=> Inosine. IMP + H2O <=> Inosine + Orthophosphate (R01126, EC 3.1.3.5). Catalysed by 5'-nucleotidase: nt5c2b (307251675), nt5c2a (307257404), LOC307261980 (307261980), nt5c1aa (307264169), nt5c2l1 (307265050), LOC307265902 (307265902), nt5m (307266559).
* AMP <=> Adenosine. AMP + H2O <=> Adenosine + Orthophosphate (R00183, EC 3.1.3.5). Catalysed by 5'-nucleotidase: nt5c2b, nt5c2a, LOC307261980, nt5c1aa, nt5c2l1, LOC307265902, nt5m.
* Thiamin monophosphate <=> Thiamine. Thiamin monophosphate + H2O <=> Thiamine + Orthophosphate (R02135, EC 3.1.3.1). Catalysed by alkaline phosphatase: alpl.
* 3-Ureidopropionate <=> beta-Alanine. 3-Ureidopropionate + H2O <=> beta-Alanine + CO2 + Ammonia (R00905, EC 3.5.1.6). Catalysed by beta-ureidopropionase: upb1 (307260080).
* (R)-3-Ureidoisobutyrate <=> (R)-3-Amino-2-methylpropanoate. (R)-3-Ureidoisobutyrate + H2O <=> (R)-3-Amino-2-methylpropanoate + CO2 + Ammonia (R04666, EC 3.5.1.6). Catalysed by beta-ureidopropionase: upb1.
* L-Glutamine <=> Carbamoyl phosphate. 2 ATP + L-Glutamine + HCO3- + H2O <=> 2 ADP + Orthophosphate + L-Glutamate + Carbamoyl phosphate (R00575, EC 6.3.5.5). Catalysed by carbamoyl-phosphate synthase / aspartate carbamoyltransferase / dihydroorotase: cad (307265662).
* Carbamoyl phosphate <=> N-Carbamoyl-L-aspartate. Carbamoyl phosphate + L-Aspartate <=> Orthophosphate + N-Carbamoyl-L-aspartate (R01397, EC 2.1.3.2). Catalysed by carbamoyl-phosphate synthase / aspartate carbamoyltransferase / dihydroorotase: cad.
* N-Carbamoyl-L-aspartate <=> (S)-Dihydroorotate. (S)-Dihydroorotate + H2O <=> N-Carbamoyl-L-aspartate (R01993, EC 3.5.2.3). Catalysed by carbamoyl-phosphate synthase / aspartate carbamoyltransferase / dihydroorotase: cad.
* Tn antigen <=> Thomsen-Friedenreich antigen. UDP-D-galactose + Tn antigen <=> UDP + Thomsen-Friedenreich antigen (R05908, EC 2.4.1.122). Catalysed by glycoprotein-N-acetylgalactosamine 3-beta-galactosyltransferase: c1galt1lb (307249597), c1galt1la (307253621).
* Thomsen-Friedenreich antigen <=> (Gal)1 (GalNAc)1 (GlcNAc)1 (Ser/Thr)1. UDP-N-acetyl-D-glucosamine + Thomsen-Friedenreich antigen <=> UDP + G00025 (R05912, EC 2.4.1.102). Catalysed by beta-1,6-N-acetylglucosaminyltransferase 4: gcnt4a (307266553).
* Urocanate <=> 4-Imidazolone-5-propanoate. 4-Imidazolone-5-propanoate <=> Urocanate + H2O (R02914, EC 4.2.1.49). Catalysed by urocanate hydratase: uroc1 (307249546).
* L-Threonine <=> 2-Oxobutanoate. L-Threonine <=> 2-Oxobutanoate + Ammonia (R00996, EC 4.3.1.19). Catalysed by threonine dehydratase: LOC307257232 (307257232).
* (Gal)2 (GlcNAc)2 (S)3 <=> (Gal)2 (GlcNAc)2 (S)2. G01945 + H2O <=> G01977 + Sulfate (R07806, EC 3.1.6.4). Catalysed by N-acetylgalactosamine-6-sulfatase: galns (307254145).
* (Gal)1 (GlcNAc)2 (S)2 <=> (Gal)1 (GlcNAc)2 (S)1. G13073 + H2O <=> G13074 + Sulfate (R07808, EC 3.1.6.14). Catalysed by N-acetylglucosamine-6-sulfatase: gnsb, gnsa.
* dTMP <=> dTDP. ATP + dTMP <=> ADP + dTDP (R02094, EC 2.7.4.9). Catalysed by dTMP kinase: dtymk (307254768).
* UDP-N-acetyl-alpha-D-glucosamine <=> N-Acetyl-D-mannosamine. UDP-N-acetyl-alpha-D-glucosamine + H2O <=> N-Acetyl-D-mannosamine + UDP (R00414, EC 3.2.1.183). Catalysed by bifunctional UDP-N-acetylglucosamine 2-epimerase / N-acetylmannosamine kinase: gne (307252382).
* N-Acetyl-D-mannosamine <=> N-Acetyl-D-mannosamine 6-phosphate. ATP + N-Acetyl-D-mannosamine <=> ADP + N-Acetyl-D-mannosamine 6-phosphate (R02705, EC 2.7.1.60). Catalysed by bifunctional UDP-N-acetylglucosamine 2-epimerase / N-acetylmannosamine kinase: gne.
* CMP-N-acetylneuraminate <=> CMP-N-glycoloylneuraminate. CMP-N-acetylneuraminate + 2 Ferrocytochrome b5 + Oxygen + 2 H+ <=> CMP-N-glycoloylneuraminate + 2 Ferricytochrome b5 + H2O (R01115, EC 1.14.18.2). Catalysed by CMP-N-acetylneuraminate monooxygenase: cmah (307268510).
* N-Acetyl-alpha-D-glucosamine 1-phosphate <=> UDP-N-acetyl-alpha-D-glucosamine. UTP + N-Acetyl-alpha-D-glucosamine 1-phosphate <=> Diphosphate + UDP-N-acetyl-alpha-D-glucosamine (R00416, EC 2.7.7.23). Catalysed by UDP-N-acetylglucosamine/UDP-N-acetylgalactosamine diphosphorylase: uap1 (307254772).
* (2R)-3-Sulfolactate <=> 3-Sulfopyruvate. (2R)-3-Sulfolactate + NAD+ <=> 3-Sulfopyruvate + NADH + H+ (R07136, EC 1.1.1.37). Catalysed by malate dehydrogenase: mdh2.
* L-Aspartate <=> beta-Alanine. L-Aspartate <=> beta-Alanine + CO2 (R00489, EC 4.1.1.15). Catalysed by glutamate decarboxylase: LOC307255283 (307255283), LOC307258089 (307258089), gad2 (307267701).
* N-Acylsphingosine <=> Sphingosine. N-Acylsphingosine + H2O <=> Fatty acid + Sphingosine (R01494, EC 3.5.1.23). Catalysed by alkaline ceramidase: acer2 (307251863); acid ceramidase: asah1b (307251578).
* (GalNAc)2 (GlcA)1 (LIdoA)1 (S)2 <=> (GalNAc)2 (GlcA)1 (S)2. G13042 + H2O <=> G12336 + L-Iduronic acid (R07822, EC 3.2.1.76). Catalysed by L-iduronidase: idua.
* Acetoacetate <=> (R)-3-Hydroxybutanoate. (R)-3-Hydroxybutanoate + NAD+ <=> Acetoacetate + NADH + H+ (R01361, EC 1.1.1.30). Catalysed by 3-hydroxybutyrate dehydrogenase: bdh1 (307268102).
* L-Serine <=> Pyruvate. L-Serine <=> Pyruvate + Ammonia (R00220, EC 4.3.1.19). Catalysed by threonine dehydratase: LOC307257232.
* 3-Aminopropanal <=> beta-Alanine. 3-Aminopropanal + NAD+ + H2O <=> beta-Alanine + NADH + H+ (R00904, EC 1.2.1.3). Catalysed by aldehyde dehydrogenase family 9 member A1: LOC307254771 (307254771), aldh9a1b (307255316).
* L-Glutamate + L-Cysteine <=> gamma-L-Glutamyl-L-cysteine. ATP + L-Glutamate + L-Cysteine <=> ADP + Orthophosphate + gamma-L-Glutamyl-L-cysteine (R00894, EC 6.3.2.2). Catalysed by glutamate---cysteine ligase catalytic subunit: gclc (307257987).
* GDP-mannose <=> GDP-4-dehydro-6-deoxy-D-mannose. GDP-mannose <=> GDP-4-dehydro-6-deoxy-D-mannose + H2O (R00888, EC 4.2.1.47). Catalysed by GDPmannose 4,6-dehydratase: gmds (307254207).
* N-Acetyl-alpha-D-galactosamine 1-phosphate <=> UDP-N-acetyl-D-galactosamine. UTP + N-Acetyl-alpha-D-galactosamine 1-phosphate <=> Diphosphate + UDP-N-acetyl-D-galactosamine (R10183, EC 2.7.7.83). Catalysed by UDP-N-acetylglucosamine/UDP-N-acetylgalactosamine diphosphorylase: uap1.
* Cortisol <=> Cortisone. Cortisol + NADP+ <=> Cortisone + NADPH + H+ (R02836, EC 1.1.1.146). Catalysed by corticosteroid 11-beta-dehydrogenase isozyme 1: hsd11b1la (307254311), LOC307254833 (307254833).
* IMP <=> N6-(1,2-Dicarboxyethyl)-AMP. GTP + IMP + L-Aspartate <=> GDP + Orthophosphate + N6-(1,2-Dicarboxyethyl)-AMP (R01135, EC 6.3.4.4). Catalysed by adenylosuccinate synthase: adss2 (307257363), adssl (307260469), adss1 (307262126).
* Xanthosine 5'-phosphate <=> GMP. ATP + Xanthosine 5'-phosphate + Ammonia <=> AMP + Diphosphate + GMP (R01230, EC 6.3.5.2). Catalysed by GMP synthase (glutamine-hydrolysing): gmps (307269563).
* Xanthosine 5'-phosphate <=> GMP. ATP + Xanthosine 5'-phosphate + L-Glutamine + H2O <=> AMP + Diphosphate + GMP + L-Glutamate (R01231, EC 6.3.5.2). Catalysed by GMP synthase (glutamine-hydrolysing): gmps.
* UMP <=> UDP. ATP + UMP <=> ADP + UDP (R00158, EC 2.7.4.14). Catalysed by UMP-CMP kinase: cmpk (307255781).
* Glycerone <=> Glycerone phosphate. ATP + Glycerone <=> ADP + Glycerone phosphate (R01011, EC 2.7.1.29). Catalysed by triose/dihydroxyacetone kinase / FAD-AMP lyase (cyclizing): tkfc (307269172).
* N4-Acetylaminobutanal <=> 4-Acetamidobutanoate. N4-Acetylaminobutanal + NAD+ + H2O <=> 4-Acetamidobutanoate + NADH + H+ (R05050, EC 1.2.1.3). Catalysed by aldehyde dehydrogenase family 9 member A1: LOC307254771, aldh9a1b.
* (Xyl)1 (Ser)1 <=> (Gal)1 (Xyl)1 (Ser)1. UDP-D-galactose + G00154 <=> UDP + G00155 (R05926, EC 2.4.1.133). Catalysed by xylosylprotein 4-beta-galactosyltransferase: b4galt7 (307256197).
* L-Noradrenaline <=> L-Adrenaline. S-Adenosyl-L-methionine + L-Noradrenaline <=> S-Adenosyl-L-homocysteine + L-Adrenaline (R02533, EC 2.1.1.28). Catalysed by phenylethanolamine N-methyltransferase: pnmt (307267240).
* GMP <=> Guanosine. GMP + H2O <=> Guanosine + Orthophosphate (R01227, EC 3.1.3.5). Catalysed by 5'-nucleotidase: nt5c2b, nt5c2a, LOC307261980, nt5c1aa, nt5c2l1, LOC307265902, nt5m.
* O-Phospho-L-serine <=> L-Serine. O-Phospho-L-serine + H2O <=> L-Serine + Orthophosphate (R00582, EC 3.1.3.3). Catalysed by phosphoserine phosphatase: psph (307270275).
* Phenylpyruvate <=> L-Phenylalanine. L-Phenylalanine + 2-Oxoglutarate <=> Phenylpyruvate + L-Glutamate (R00694, EC 2.6.1.1, 2.6.1.5). Catalysed by tyrosine aminotransferase: tat; aspartate aminotransferase, mitochondrial: LOC307249192.
* L-Glutamate <=> 4-Aminobutanoate. L-Glutamate <=> 4-Aminobutanoate + CO2 (R00261, EC 4.1.1.15). Catalysed by glutamate decarboxylase: LOC307255283, LOC307258089, gad2.
* 1D-myo-Inositol 1,3,4-trisphosphate <=> 1D-myo-Inositol 1,3,4,6-tetrakisphosphate. ATP + 1D-myo-Inositol 1,3,4-trisphosphate <=> ADP + 1D-myo-Inositol 1,3,4,6-tetrakisphosphate (R03429, EC 2.7.1.159). Catalysed by inositol-1,3,4-trisphosphate 5/6-kinase / inositol-tetrakisphosphate 1-kinase: itpk1b (307261270), LOC307271326 (307271326).
* (Gal)2 (GlcA)1 (GlcNAc)1 (Xyl)1 (Ser)1 <=> (Gal)2 (GlcA)2 (GlcNAc)1 (Xyl)1 (Ser)1. UDP-D-glucuronate + G00162 <=> UDP + G00163 (R05935, EC 2.4.1.225). Catalysed by glucuronyl/N-acetylglucosaminyl transferase EXT2: ext2 (307249564).
* Calcidiol <=> Calcitriol. Calcidiol + 2 Reduced adrenal ferredoxin + 2 H+ + Oxygen <=> Calcitriol + Oxidized adrenal ferredoxin + H2O (R03610, EC 1.14.15.18). Catalysed by calcidiol 1-monooxygenase (25-hydroxyvitamin D3 1alpha-hydroxylase): cyp27b1 (307248979).
* GD3 <=> GT3. CMP-N-acetylneuraminate + GD3 <=> CMP + GT3 (R05947, EC 2.4.3.8). Catalysed by alpha-N-acetyl-neuraminate alpha-2,8-sialyltransferase (sialyltransferase 8E): st8sia5 (307265486).
* D-Mannose <=> D-Mannose 6-phosphate. ATP + D-Mannose <=> ADP + D-Mannose 6-phosphate (R01326, EC 2.7.1.1). Catalysed by hexokinase: LOC307250133, LOC307250141, LOC307251367, LOC307261129, hk2.
* Glucosylceramide <=> Lactosylceramide. Glucosylceramide + UDP-alpha-D-galactose <=> Lactosylceramide + UDP (R03354, EC 2.4.1.274). Catalysed by beta-1,4-galactosyltransferase 6: b4galt6 (307254314); beta-1,4-galactosyltransferase 5: b4galt5 (307253336).
* Sphingosine <=> Sphingosine 1-phosphate. Sphingosine + ATP <=> Sphingosine 1-phosphate + ADP (R01926, EC 2.7.1.91). Catalysed by sphingosine kinase: sphk2 (307259854), LOC307263415 (307263415).
* Choline <=> Betaine aldehyde. Choline + Acceptor <=> Betaine aldehyde + Reduced acceptor (R01025, EC 1.1.99.1). Catalysed by choline dehydrogenase: chdh (307253292).
* Lc3Cer <=> Lc4Cer. UDP-D-galactose + Lc3Cer <=> UDP + Lc4Cer (R06006, EC 2.4.1.86). Catalysed by beta-1,3-galactosyltransferase 2: b3galt2 (307254821).
* Lc3Cer <=> Paragloboside. UDP-D-galactose + Lc3Cer <=> UDP + Paragloboside (R05977, EC 2.4.1.-). Catalysed by beta-1,4-galactosyltransferase 2: b4galt2; beta-1,4-galactosyltransferase 3: b4galt3, LOC307259492.
* D-Glucose 1-phosphate <=> D-Glucose 6-phosphate (R08639, EC 5.4.2.2). Catalysed by phosphoglucomutase: pgm1, LOC307255202.
* Hexadecanoic acid <=> Palmitoyl-CoA. ATP + Hexadecanoic acid + CoA <=> AMP + Palmitoyl-CoA + Diphosphate (R01280, EC 6.2.1.3). Catalysed by long-chain-fatty-acid---CoA ligase: acsl1a (307252031), acsl3b (307255799), acsl4a (307256579), acsl2 (307260241), acsl6 (307260978), acsl5 (307267211), acsl3a (307271383).
* Ubiquinone + NADH + H+ => Ubiquinol + NAD+. Ubiquinone + NADH + H+ + 4 H+ <=> Ubiquinol + NAD+ + 4 H+ (R11945, EC 7.1.1.2). Catalysed by NADH dehydrogenase (ubiquinone) Fe-S protein 8: ndufs8a (307251793), ndufs8b (307256378); NADH dehydrogenase (ubiquinone) flavoprotein 1: LOC307259648 (307259648), ndufv1 (307263667); NADH dehydrogenase (ubiquinone) flavoprotein 2: ndufv2 (307255179).
* (Glc)3 (GlcNAc)2 (Man)9 (PP-Dol)1 + Protein asparagine <=> Dolichyl diphosphate + (Glc)3 (GlcNAc)2 (Man)9 (Asn)1. Protein asparagine + G00008 <=> Dolichyl diphosphate + G00009 (R05976, EC 2.4.99.18). Catalysed by dolichyl-diphosphooligosaccharide---protein glycosyltransferase subunit 4: ost4 (307265934); dolichyl-diphosphooligosaccharide---protein glycosyltransferase: LOC307259332 (307259332), stt3a (307261167), LOC307264231 (307264231); dolichyl-diphosphooligosaccharide---protein glycosyltransferase subunit 1 (ribophorin I): rpn1 (307249092); dolichyl-diphosphooligosaccharide---protein glycosyltransferase subunit 2 (ribophorin II): rpn2 (307248881); dolichyl-diphosphooligosaccharide---protein glycosyltransferase subunit DDOST/WBP1: ddost (307253465).
* L-Lysine <=> N6-(L-1,3-Dicarboxypropyl)-L-lysine. N6-(L-1,3-Dicarboxypropyl)-L-lysine + NADP+ + H2O <=> L-Lysine + 2-Oxoglutarate + NADPH + H+ (R00716, EC 1.5.1.8). Catalysed by alpha-aminoadipic semialdehyde synthase: aass (307250753).
* N6-(L-1,3-Dicarboxypropyl)-L-lysine <=> L-2-Aminoadipate 6-semialdehyde. N6-(L-1,3-Dicarboxypropyl)-L-lysine + NAD+ + H2O <=> L-Glutamate + L-2-Aminoadipate 6-semialdehyde + NADH + H+ (R02313, EC 1.5.1.9). Catalysed by alpha-aminoadipic semialdehyde synthase: aass.
* 2-Oxoadipate <=> Glutaryl-CoA. 2-Oxoadipate + CoA + NAD+ <=> Glutaryl-CoA + CO2 + NADH + H+ (R01933, EC 1.2.1.-). Catalysed by dihydrolipoyl dehydrogenase: dld.
* Malonyl-[acyl-carrier protein] + Hexadecanoyl-[acp] <=> 3-Oxostearoyl-[acp]. Hexadecanoyl-[acp] + Malonyl-[acyl-carrier protein] <=> 3-Oxostearoyl-[acp] + Acyl-carrier protein + CO2 (R07762, EC 2.3.1.179). Catalysed by 3-oxoacyl-[acyl-carrier-protein] synthase II: oxsm.
* Octanoyl-[acp] <=> Octanoic acid. Octanoyl-[acp] + H2O <=> Acyl-carrier protein + Octanoic acid (R08157, EC 3.1.2.21). Catalysed by medium-chain acyl-[acyl-carrier-protein] hydrolase: olah.
* Decanoyl-[acp] <=> Decanoic acid. Decanoyl-[acp] + H2O <=> Acyl-carrier protein + Decanoic acid (R08158, EC 3.1.2.21). Catalysed by medium-chain acyl-[acyl-carrier-protein] hydrolase: olah.
* Tetradecanoyl-[acp] <=> Tetradecanoic acid. Tetradecanoyl-[acp] + H2O <=> Acyl-carrier protein + Tetradecanoic acid (R08159, EC 3.1.2.14). Catalysed by fatty acid synthase, animal type: fasn.
* Hexadecanoyl-[acp] <=> Hexadecanoic acid. Hexadecanoyl-[acp] + H2O <=> Acyl-carrier protein + Hexadecanoic acid (R01706, EC 2.3.1.85). Catalysed by fatty acid synthase, animal type: fasn.
* Hexadecanoic acid <=> Palmitoyl-CoA. Palmitoyl-CoA + H2O <=> CoA + Hexadecanoic acid (R01274, EC 3.1.2.2, 3.1.2.22). Catalysed by palmitoyl-protein thioesterase: ppt2b (307263859), ppt1 (307263945); acyl-coenzyme A thioesterase 7: acot7 (307252735).
* Retinol <=> Retinal. Retinol + NAD+ <=> Retinal + NADH + H+ (R02124, EC 1.1.1.105). Catalysed by dehydrogenase/reductase SDR family member 7C: dhrs7cb (307266767).
* Retinal <=> Retinoate. Retinal + NAD+ + H2O <=> Retinoate + NADH + H+ (R02123, EC 1.2.1.36). Catalysed by retinal dehydrogenase: aldh1a3 (307252651), aldh1a2 (307267581).
* Retinoate <=> all-trans-4-Hydroxyretinoic acid. Retinoate + [Reduced NADPH---hemoprotein reductase] + Oxygen <=> all-trans-4-Hydroxyretinoic acid + [Oxidized NADPH---hemoprotein reductase] + H2O (R08392, EC 1.14.14.-). Catalysed by cytochrome P450 family 26 subfamily C: cyp26c1 (307257468).
* Links Retinyl ester and 11-cis-Retinol. Retinyl ester + H2O <=> 11-cis-Retinol + Fatty acid (R08388, EC 3.1.1.64). Catalysed by retinoid isomerohydrolase / lutein isomerase: LOC307254543 (307254543), rpe65a (307255812).
* Acetyl-CoA <=> Malonyl-CoA. Malonyl-CoA <=> Acetyl-CoA + CO2 (R00233, EC 4.1.1.9). Catalysed by malonyl-CoA decarboxylase: mlycd (307250198).
* Acetoacetyl-CoA <=> Acetoacetate. Succinyl-CoA + Acetoacetate <=> Succinate + Acetoacetyl-CoA (R00410, EC 2.8.3.5). Catalysed by 3-oxoacid CoA-transferase: oxct1a (307258933).
* Carnosine <=> beta-Alanyl-N(pi)-methyl-L-histidine. S-Adenosyl-L-methionine + Carnosine <=> S-Adenosyl-L-homocysteine + beta-Alanyl-N(pi)-methyl-L-histidine (R02144, EC 2.1.1.22). Catalysed by carnosine N-methyltransferase: carnmt1 (307259901).
* Propanoyl-CoA <=> 2-Methylacetoacetyl-CoA. Propanoyl-CoA + Acetyl-CoA <=> CoA + 2-Methylacetoacetyl-CoA (R00927, EC 2.3.1.16). Catalysed by acetyl-CoA acyltransferase 2: acaa2.
* L-Glutamate <=> L-Glutamine. L-Glutamine + H2O <=> L-Glutamate + Ammonia (R00256, EC 6.3.5.5). Catalysed by carbamoyl-phosphate synthase / aspartate carbamoyltransferase / dihydroorotase: cad.
* 2-Oxoglutarate <=> L-Glutamate. L-Glutamate + NAD+ + H2O <=> 2-Oxoglutarate + Ammonia + NADH + H+ (R00243, EC 1.4.1.3). Catalysed by glutamate dehydrogenase (NAD(P)+): LOC307257472, glud1b.
* Glycine + 2-Oxoglutarate <=> Glyoxylate + L-Glutamate. Glycine + H2O + Oxygen <=> Glyoxylate + Ammonia + Hydrogen peroxide (R00366, EC 1.4.3.3). Catalysed by D-amino-acid oxidase: LOC307262043 (307262043).
* Glyoxylate <=> Glycolate. Glycolate + NADP+ <=> Glyoxylate + NADPH + H+ (R00465, EC 1.1.1.79). Catalysed by glyoxylate/hydroxypyruvate reductase: grhprb, grhpra.
* (4R)-4-Hydroxy-2-oxoglutarate <=> L-erythro-4-Hydroxyglutamate. L-erythro-4-Hydroxyglutamate + 2-Oxoglutarate <=> (4R)-4-Hydroxy-2-oxoglutarate + L-Glutamate (R05052, EC 2.6.1.1). Catalysed by aspartate aminotransferase, mitochondrial: LOC307249192.
* L-Serine + Glyoxylate <=> Glycine + Hydroxypyruvate. L-Serine + Pyruvate <=> Hydroxypyruvate + L-Alanine (R00585, EC 2.6.1.51). Catalysed by alanine-glyoxylate transaminase / serine-glyoxylate transaminase / serine-pyruvate transaminase: agxta, agxtb.
* L-Threonine <=> L-2-Amino-3-oxobutanoic acid. L-Threonine + NAD+ <=> L-2-Amino-3-oxobutanoic acid + NADH + H+ (R01465, EC 1.1.1.103). Catalysed by threonine 3-dehydrogenase: tdh2 (307262075), tdh (307265946).
* Acetate <=> Acetyl adenylate. ATP + Acetate <=> Diphosphate + Acetyl adenylate (R00316, EC 6.2.1.1). Catalysed by acetyl-CoA synthetase: LOC307252789, acss2l, acss1.
* Acetyl adenylate <=> Acetyl-CoA. Acetyl adenylate + CoA <=> AMP + Acetyl-CoA (R00236, EC 6.2.1.1). Catalysed by acetyl-CoA synthetase: LOC307252789, acss2l, acss1.
* Acetaldehyde <=> Acetate. Acetaldehyde + NAD+ + H2O <=> Acetate + NADH + H+ (R00710, EC 1.2.1.3). Catalysed by aldehyde dehydrogenase family 9 member A1: LOC307254771, aldh9a1b.
* Pyruvate <=> Acetyl-CoA. Pyruvate + CoA + NAD+ <=> Acetyl-CoA + CO2 + NADH + H+ (R00209, EC 1.2.1.104). Catalysed by pyruvate dehydrogenase E1 component subunit beta: pdhb (307249484); dihydrolipoyl dehydrogenase: dld.
* Pyruvate <=> L-Cysteine. L-Cysteine + H2O <=> Hydrogen sulfide + Pyruvate + Ammonia (R00782, EC 4.4.1.13). Catalysed by kynurenine---oxoglutarate transaminase / cysteine-S-conjugate beta-lyase / glutamine---phenylpyruvate transaminase: LOC307254100, kyat1.
* L-Cystine <=> Thiocysteine. L-Cystine + H2O <=> Pyruvate + Ammonia + Thiocysteine (R02408, EC 4.4.1.13). Catalysed by kynurenine---oxoglutarate transaminase / cysteine-S-conjugate beta-lyase / glutamine---phenylpyruvate transaminase: LOC307254100, kyat1.
* L-Cysteate <=> 3-Sulfopyruvate. L-Cysteate + 2-Oxoglutarate <=> 3-Sulfopyruvate + L-Glutamate (R02433, EC 2.6.1.1). Catalysed by aspartate aminotransferase, mitochondrial: LOC307249192.
* 3-Sulfinylpyruvate <=> 3-Sulfino-L-alanine. 3-Sulfino-L-alanine + 2-Oxoglutarate <=> 3-Sulfinylpyruvate + L-Glutamate (R02619, EC 2.6.1.1). Catalysed by aspartate aminotransferase, mitochondrial: LOC307249192.
* 3-Sulfino-L-alanine <=> Hypotaurine. 3-Sulfino-L-alanine <=> Hypotaurine + CO2 (R02466, EC 4.1.1.15). Catalysed by glutamate decarboxylase: LOC307255283, LOC307258089, gad2.
* Taurine <=> L-Cysteate. L-Cysteate <=> Taurine + CO2 (R01682, EC 4.1.1.15). Catalysed by glutamate decarboxylase: LOC307255283, LOC307258089, gad2.
* Mercaptopyruvate <=> L-Cysteine. L-Cysteine + 2-Oxoglutarate <=> Mercaptopyruvate + Glutamate (R00896, EC 2.6.1.1). Catalysed by aspartate aminotransferase, mitochondrial: LOC307249192.
* Phosphoenolpyruvate <=> Pyruvate. Nucleoside triphosphate + Pyruvate <=> NDP + Phosphoenolpyruvate (R02320, EC 2.7.1.40). Catalysed by pyruvate kinase: LOC307250228, LOC307252507, LOC307255515.
* 2-Oxoglutarate <=> Succinyl-CoA. 2-Oxoglutarate + CoA + NAD+ <=> Succinyl-CoA + CO2 + NADH + H+ (R08549, EC 1.2.1.105). Catalysed by 2-oxoglutarate dehydrogenase E1 component: ogdhl, ogdhb; dihydrolipoyl dehydrogenase: dld.
* 2-Methylpropanoyl-CoA <=> 2-Methylprop-2-enoyl-CoA. 2-Methylpropanoyl-CoA + Acceptor <=> 2-Methylprop-2-enoyl-CoA + Reduced acceptor (R02661, EC 1.3.8.7). Catalysed by acyl-CoA dehydrogenase: acadm.
* 2-Methylprop-2-enoyl-CoA <=> (S)-3-Hydroxyisobutyryl-CoA. 2-Methylprop-2-enoyl-CoA + H2O <=> (S)-3-Hydroxyisobutyryl-CoA (R04224, EC 4.2.1.17). Catalysed by enoyl-CoA hydratase: echs1; enoyl-CoA hydratase / 3-hydroxyacyl-CoA dehydrogenase / 3,2-trans-enoyl-CoA isomerase: ehhadh; enoyl-CoA hydratase / long-chain 3-hydroxyacyl-CoA dehydrogenase: hadhab.
* (S)-3-Hydroxyisobutyryl-CoA <=> (S)-3-Hydroxyisobutyrate. (S)-3-Hydroxyisobutyryl-CoA + H2O <=> CoA + (S)-3-Hydroxyisobutyrate (R05064, EC 3.1.2.4). Catalysed by 3-hydroxyisobutyryl-CoA hydrolase: hibch.
* (S)-3-Hydroxyisobutyrate <=> (S)-Methylmalonate semialdehyde. (S)-3-Hydroxyisobutyrate + NAD+ <=> (S)-Methylmalonate semialdehyde + NADH + H+ (R05066, EC 1.1.1.31). Catalysed by 3-hydroxyisobutyrate dehydrogenase: hibadhb (307259975), hibadha (307264594).
* (S)-Methylmalonate semialdehyde <=> Methylmalonate. (S)-Methylmalonate semialdehyde + NAD+ + H2O <=> Methylmalonate + NADH + H+ (R03869, EC 1.2.1.3). Catalysed by aldehyde dehydrogenase family 9 member A1: LOC307254771, aldh9a1b.
* (9Z,12Z,15Z)-Octadecatrienoic acid <=> Phosphatidylcholine. Phosphatidylcholine + H2O <=> 1-Acyl-sn-glycero-3-phosphocholine + (9Z,12Z,15Z)-Octadecatrienoic acid (R07859, EC 3.1.1.4). Catalysed by secretory phospholipase A2: LOC307251362 (307251362), pla2g12a (307251784), pla2g10 (307262451); cytosolic phospholipase A2: LOC307254083 (307254083); calcium-independent phospholipase A2: pla2g6 (307251630).
* Phosphatidylcholine <=> Phosphatidate. Phosphatidylcholine + H2O <=> Phosphatidate + Choline (R01310, EC 3.1.4.4). Catalysed by phospholipase D1/2: pld2 (307260726), pld1a (307261905), LOC307267813 (307267813); phospholipase D3/4: pld3 (307248760).
* 3-Fumarylpyruvate <=> Fumarate + Pyruvate. 3-Fumarylpyruvate + H2O <=> Fumarate + Pyruvate (R01085, EC 3.7.1.5). Catalysed by acylpyruvate hydrolase: fahd1 (307262669).
* 4-Coumaryl alcohol <=> p-Hydroxyphenyl lignin (R04007, EC 1.11.1.7). Catalysed by peroxiredoxin 6: prdx6 (307254355), LOC307255221 (307255221).
* Coniferyl alcohol <=> Guaiacyl lignin (R02596, EC 1.11.1.7). Catalysed by peroxiredoxin 6: prdx6, LOC307255221.
* Sinapyl alcohol <=> Syringyl lignin (R03919, EC 1.11.1.7). Catalysed by peroxiredoxin 6: prdx6, LOC307255221.
* 3-Phospho-D-glyceroyl phosphate <=> 2,3-Bisphospho-D-glycerate (R01662, EC 5.4.2.4). Catalysed by bisphosphoglycerate/phosphoglycerate mutase: bpgm.
* 2,3-Bisphospho-D-glycerate <=> 3-Phospho-D-glycerate. 2,3-Bisphospho-D-glycerate + Protein histidine <=> 3-Phospho-D-glycerate + Protein N(tau)-phospho-L-histidine (R01516, EC 5.4.2.11). Catalysed by bisphosphoglycerate/phosphoglycerate mutase: bpgm.
* 2,3-Bisphospho-D-glycerate <=> 2-Phospho-D-glycerate. 2,3-Bisphospho-D-glycerate + H2O <=> 2-Phospho-D-glycerate + Orthophosphate (R09532, EC 3.1.3.80). Catalysed by multiple inositol-polyphosphate phosphatase / 2,3-bisphosphoglycerate 3-phosphatase: minpp1a (307257413).
* D-Ribulose 5-phosphate <=> D-Ribulose. ATP + D-Ribulose <=> ADP + D-Ribulose 5-phosphate (R01526, EC 2.7.1.47). Catalysed by D-ribulokinase: fggy (307255171).
* GDP <=> GTP. GTP + Pyruvate <=> GDP + Phosphoenolpyruvate (R00430, EC 2.7.1.40). Catalysed by pyruvate kinase: LOC307250228, LOC307252507, LOC307255515.
* GTP <=> 3',5'-Cyclic GMP. GTP <=> 3',5'-Cyclic GMP + Diphosphate (R00434, EC 4.6.1.1, 4.6.1.2). Catalysed by guanylate cyclase, other: LOC307256901 (307256901), LOC307259258 (307259258); adenylate cyclase 1: adcy1a (307254619), LOC307255360 (307255360); adenylate cyclase 2: adcy2a (307259264), adcy2b (307264551); adenylate cyclase 3: adcy3a (307260077), LOC307265634 (307265634); adenylate cyclase 5: adcy5 (307258592); guanylate cyclase soluble subunit alpha: gucy1a1 (307252547), gucy1a2 (307271451); heat-stable enterotoxin receptor: gucy2ca (307262524), gucy2cb (307266876).
* 3',5'-Cyclic GMP <=> GMP. 3',5'-Cyclic GMP + H2O <=> GMP (R01234, EC 3.1.4.17, 3.1.4.35). Catalysed by rod cGMP-specific 3',5'-cyclic phosphodiesterase subunit alpha: pde6a (307256959); dual 3',5'-cyclic-AMP and -GMP phosphodiesterase 11: pde11a (307258492); calcium/calmodulin-dependent 3',5'-cyclic nucleotide phosphodiesterase: LOC307249476 (307249476), pde1a (307258867); rod cGMP-specific 3',5'-cyclic phosphodiesterase subunit beta: pde6b (307265052); cone cGMP-specific 3',5'-cyclic phosphodiesterase subunit alpha': LOC307257980 (307257980), pde6c (307267216); retinal rod rhodopsin-sensitive cGMP 3',5'-cyclic phosphodiesterase subunit delta: pde6d (307253818); retinal rod rhodopsin-sensitive cGMP 3',5'-cyclic phosphodiesterase subunit gamma: pde6gb (307266800); high affinity cGMP-specific 3',5'-cyclic phosphodiesterase 9: pde9aa (307258401), LOC307258750 (307258750), pde9ac (307269728); cGMP-specific 3',5'-cyclic phosphodiesterase: pde5ab (307268806); cAMP and cAMP-inhibited cGMP 3',5'-cyclic phosphodiesterase 10: pde10a (307257850).
* Guanine <=> GMP. GMP + Diphosphate <=> Guanine + 5-Phospho-alpha-D-ribose 1-diphosphate (R01229, EC 2.4.2.8). Catalysed by hypoxanthine phosphoribosyltransferase: hprt1l (307250560), hprt1 (307256540).
* Xanthine <=> Xanthosine 5'-phosphate. Xanthosine 5'-phosphate + Diphosphate <=> Xanthine + 5-Phospho-alpha-D-ribose 1-diphosphate (R02142, EC 2.4.2.8). Catalysed by hypoxanthine phosphoribosyltransferase: hprt1l, hprt1.
* Xanthosine 5'-phosphate <=> Xanthosine. Xanthosine 5'-phosphate + H2O <=> Xanthosine + Orthophosphate (R02719, EC 3.1.3.5). Catalysed by 5'-nucleotidase: nt5c2b, nt5c2a, LOC307261980, nt5c1aa, nt5c2l1, LOC307265902, nt5m.
* Deoxyguanosine <=> dGMP. dGMP + H2O <=> Deoxyguanosine + Orthophosphate (R01968, EC 3.1.3.5, 3.1.3.89). Catalysed by 5'-nucleotidase: nt5c2b, nt5c2a, LOC307261980, nt5c1aa, nt5c2l1, LOC307265902, nt5m; 5'-deoxynucleotidase: hddc2 (307265936).
* Tetrahydrofolate <=> 10-Formyltetrahydrofolate. 10-Formyltetrahydrofolate + NADP+ + H2O <=> Tetrahydrofolate + CO2 + NADPH + H+ (R00941, EC 1.5.1.6). Catalysed by formyltetrahydrofolate dehydrogenase: aldh1l1 (307248947), aldh1l2 (307268517).
* 5,10-Methylenetetrahydrofolate <=> 5-Methyltetrahydrofolate. 5-Methyltetrahydrofolate + NADP+ <=> 5,10-Methylenetetrahydrofolate + NADPH + H+ (R01224, EC 1.5.1.53). Catalysed by methylenetetrahydrofolate reductase (NADPH): mthfr (307252733).
* Tetrahydrofolate <=> 5,10-Methenyltetrahydrofolate. 5'-Phosphoribosylglycinamide + 5,10-Methenyltetrahydrofolate + H2O <=> 5'-Phosphoribosyl-N-formylglycinamide + Tetrahydrofolate (R04326, EC 2.1.2.2). Catalysed by phosphoribosylamine--glycine ligase / phosphoribosylglycinamide formyltransferase / phosphoribosylformylglycinamidine cyclo-ligase: gart.
* AMP <=> Adenosine. ATP + Adenosine <=> ADP + AMP (R00185, EC 2.7.1.20). Catalysed by adenosine kinase: LOC307257134 (307257134), LOC307267059 (307267059).
* AMP <=> Adenine. AMP + Diphosphate <=> Adenine + 5-Phospho-alpha-D-ribose 1-diphosphate (R00190, EC 2.4.2.7). Catalysed by adenine phosphoribosyltransferase: aprt (307257313).
* ATP <=> 3',5'-Cyclic AMP. ATP <=> 3',5'-Cyclic AMP + Diphosphate (R00089, EC 4.6.1.1). Catalysed by adenylate cyclase 1: adcy1a, LOC307255360; adenylate cyclase 2: adcy2a, adcy2b; adenylate cyclase 3: adcy3a, LOC307265634; adenylate cyclase 5: adcy5.
* 3',5'-Cyclic AMP <=> AMP. 3',5'-Cyclic AMP + H2O <=> AMP (R00191, EC 3.1.4.17, 3.1.4.53). Catalysed by cAMP-specific phosphodiesterase 4: LOC307252282 (307252282), pde4ba (307254131), LOC307254320 (307254320), LOC307254993 (307254993), pde4ca (307255669), pde4a (307262891), pde4d (307265961); dual 3',5'-cyclic-AMP and -GMP phosphodiesterase 11: pde11a; calcium/calmodulin-dependent 3',5'-cyclic nucleotide phosphodiesterase: LOC307249476, pde1a; high affinity cAMP-specific and IBMX-insensitive 3',5'-cyclic phosphodiesterase 8: pde8b (307265011), pde8a (307271460); cAMP and cAMP-inhibited cGMP 3',5'-cyclic phosphodiesterase 10: pde10a.
* dATP <=> dADP. dATP + Pyruvate <=> dADP + Phosphoenolpyruvate (R01138, EC 2.7.1.40). Catalysed by pyruvate kinase: LOC307250228, LOC307252507, LOC307255515.
* dAMP <=> Deoxyadenosine. dAMP + H2O <=> Deoxyadenosine + Orthophosphate (R02088, EC 3.1.3.5, 3.1.3.89). Catalysed by 5'-nucleotidase: nt5c2b, nt5c2a, LOC307261980, nt5c1aa, nt5c2l1, LOC307265902, nt5m; 5'-deoxynucleotidase: hddc2.
* 1-(5'-Phosphoribosyl)-5-amino-4-imidazolecarboxamide <=> 5-Amino-4-imidazolecarboxyamide. 1-(5'-Phosphoribosyl)-5-amino-4-imidazolecarboxamide + Diphosphate <=> 5-Amino-4-imidazolecarboxyamide + 5-Phospho-alpha-D-ribose 1-diphosphate (R04378, EC 2.4.2.7). Catalysed by adenine phosphoribosyltransferase: aprt.
* IMP <=> Hypoxanthine. IMP + Diphosphate <=> Hypoxanthine + 5-Phospho-alpha-D-ribose 1-diphosphate (R01132, EC 2.4.2.8). Catalysed by hypoxanthine phosphoribosyltransferase: hprt1l, hprt1.
* IMP <=> GMP. IMP + Ammonia + NADP+ <=> GMP + NADPH + H+ (R01134, EC 1.7.1.7). Catalysed by GMP reductase: gmpr (307264170), gmpr2 (307268832).

The pathway described above: Metabolic pathways - Ammodytes marinus (lesser sand-eel)
KEGG pathway ammm01100
